One subsystem of Path2Models BMID000000140498, a genome-scale metabolic model of Thermus thermophilus (strain HB8 / ATCC 27634 / DSM 579): 9 reactions and 18 genes.
The model assigns no subsystems; reactions are grouped by the KEGG pathway of their KEGG reaction, so a group may be only a fragment of its pathway. Arrows are two-way because the pipeline did not curate directions.

reaction | equation | compartment | EC | gene rule | PMID
(S)-3-Hydroxybutanoyl-CoA hydro-lyase | H2O + crotonoyl-CoA(4-) <-> (S)-3-hydroxybutanoyl-CoA(4-) | intracellular | 4.2.1.-, 4.2.1.116, 4.2.1.17, 4.2.1.55 | TTH_RS01135 [TTHA0218] or TTH_RS07260 [TTHA1434] or MetaCyc_GH8R_304_MONOMER or MetaCyc_GH8R_575_MONOMER or MetaCyc_GH8R_999_MONOMER or MetaCyc_GH8R_1470_MONOMER | -
(S)-3-Hydroxybutanoyl-CoA:NAD+ oxidoreductase | H(+) + NADH(2-) + acetoacetyl-CoA(4-) <-> (S)-3-hydroxybutanoyl-CoA(4-) + NAD(+) | intracellular | 1.1.1.157, 1.1.1.211, 1.1.1.35 | TTH_RS04590 [TTHA0890] or TTH_RS06400 [TTHA1262] | -
4-Trimethylammoniobutanal:NAD+ 1-oxidoreductase | H2O + NAD(+) + 4-trimethylammoniobutanal <-> 2 H(+) + NADH(2-) + 4-(trimethylammonio)butanoate | intracellular | 1.2.1.3, 1.2.1.47 | TTH_RS04470 [TTHA0865] | -
Butanoyl-CoA:(acceptor) 2,3-oxidoreductase | H(+) + NADH(2-) + crotonoyl-CoA(4-) <-> butanoyl-CoA + NAD(+) | intracellular | 1.3.1.44, 1.3.8.1, 1.3.99.2 | TTH_RS10110 [TTHB022] or TTH_RS05810 [TTHA1144] or TTH_RS10075 [TTHB015] | -
Acetyl-CoA:acetyl-CoA C-acetyltransferase | CoA + acetoacetyl-CoA(4-) <-> 2 acetyl-CoA(4-) | intracellular | 2.3.1.16, 2.3.1.9 | TTH_RS02915 [TTHA0559] | -
L-2-aminoadipate:2-oxoglutarate aminotransferase | 2-oxoglutarate + L-2-aminoadipate <-> 2-oxoadipate(2-) + L-glutamate | intracellular | 2.6.1.39 | lysN [TTHA0411] or MetaCyc_GH8R_432_MONOMER | -
2-Oxoadipate:lipoamde 2-oxidoreductase(decarboxylating and acceptor-succinylating) | 2 H(+) + 2-oxoadipate(2-) + Enzyme N6-(lipoyl)lysine <-> CO(2) + [Dihydrolipoyllysine-residue succinyltransferase] S-glutaryldihydrolipoyllysine | intracellular | 1.2.4.2 | TTH_RS01525 [TTHA0289] | -
Glutaryl-CoA:dihydrolipoamide S-succinyltransferase | dihydrolipoylprotein + glutaryl-CoA(5-) <-> CoA + [Dihydrolipoyllysine-residue succinyltransferase] S-glutaryldihydrolipoyllysine | intracellular | 2.3.1.61 | odhB [TTHA0288] | -
Glutaryl-CoA:(acceptor) 2,3-oxidoreductase (decarboxylating) | CO(2) + crotonoyl-CoA(4-) + a reduced electron-transfer flavoprotein <-> Electron-transferring flavoprotein + glutaryl-CoA(5-) | intracellular | 1.3.8.6, 1.3.99.7 | TTH_RS04085 [TTHA0789] | -

Subsystem: Lysine degradation